Pathway: Monobactam biosynthesis - Mycobacterium tuberculosis Haarlem/NITR202
KEGG pathway mtuh00261
Organism: Mycobacterium tuberculosis Haarlem/NITR202 (Prokaryotes > Bacteria > Actinomycetota > Mycobacterium)
Derived from the reference map by orthology, which does not show that the pathway is active here.
Class: Metabolism > Biosynthesis of other secondary metabolites

Reactions:
- L-4-Hydroxyphenylglycine + L-Arginine + L-Serine => Nocardicin G. 5 ATP + 3 L-4-Hydroxyphenylglycine + L-Arginine + L-Serine + H2O <=> 5 AMP + 5 Diphosphate + Nocardicin G + L-4-Hydroxyphenylglycyl-L-arginine (R10880). Catalysed by MbtH protein: I917_16705.
- L-Aspartate => 4-Phospho-L-aspartate. ATP + L-Aspartate <=> ADP + 4-Phospho-L-aspartate (R00480, EC 2.7.2.4). Catalysed by aspartate kinase: I917_26005.
- Sulfate => Adenylyl sulfate. ATP + Sulfate <=> Diphosphate + Adenylyl sulfate (R00529, EC 2.7.7.4). Catalysed by sulfate adenylyltransferase subunit 2: I917_09115.
- Pyruvate + L-Aspartate 4-semialdehyde => (2S,4S)-4-Hydroxy-2,3,4,5-tetrahydrodipicolinate. L-Aspartate 4-semialdehyde + Pyruvate <=> (2S,4S)-4-Hydroxy-2,3,4,5-tetrahydrodipicolinate + H2O (R10147, EC 4.3.3.7). Catalysed by 4-hydroxy-tetrahydrodipicolinate synthase: I917_19305.
- (2S,4S)-4-Hydroxy-2,3,4,5-tetrahydrodipicolinate => 2,3,4,5-Tetrahydrodipicolinate. 2,3,4,5-Tetrahydrodipicolinate + NAD+ + H2O <=> (2S,4S)-4-Hydroxy-2,3,4,5-tetrahydrodipicolinate + NADH + H+ (R04198, EC 1.17.1.8). Catalysed by 4-hydroxy-tetrahydrodipicolinate reductase: I917_19435.
- (2S,4S)-4-Hydroxy-2,3,4,5-tetrahydrodipicolinate => 2,3,4,5-Tetrahydrodipicolinate. 2,3,4,5-Tetrahydrodipicolinate + NADP+ + H2O <=> (2S,4S)-4-Hydroxy-2,3,4,5-tetrahydrodipicolinate + NADPH + H+ (R04199, EC 1.17.1.8). Catalysed by 4-hydroxy-tetrahydrodipicolinate reductase: I917_19435.
